Model Exported from COBRA Toolbox (emilpaulitz/PCM): MetaCyc:5-deoxystrigol biosynthesis
Organism: Arabidopsis thaliana
3 reactions and 3 genes.

1. beta-carotene 9-cis-all-trans isomerase (R10282), EC 5.2.1.14
   beta-Carotene <-> 9-cis-beta-Carotene  (chloroplast)
   Genes: D27

2. 9-cis-beta-carotene:O2 oxidoreductase (9',10'-cleaving) (R10557), EC 1.13.11.68
   O2, oxygen + 9-cis-beta-Carotene <-> 9-cis-10'-Apo-beta-carotenal + beta-Ionone  (chloroplast)
   Genes: CCD7

3. 9-cis-10'-apo-beta-carotenal:O2 oxidoreductase (14,15-cleaving, carlactone-forming) (R10558), EC 1.13.11.69
   2 O2, oxygen + 9-cis-10'-Apo-beta-carotenal <-> Carlactone + (2E,4E,6E)-7-Hydroxy-4-methylhepta-2,4,6-trienal  (chloroplast)
   Genes: CCD8